NT5074 (franciscozorrilla/melanie_screen_GEMs): Glycine, serine, alanine, and threonine metabolism
Organism: an organism or community that the file does not name
4 reactions and 3 genes.
The model file names no subsystems; reactions are grouped by the subsystem or pathway that their identifiers have in BiGG, VMH, KEGG or MetaCyc, so a group may be only a fragment of its pathway.

- L-2-Amino-3-oxobutanoate + CoA => Acetyl-CoA + Glycine in the cytosol. Glycine C acetyltransferase  irreversible (EC 2.3.1.37), encoded by NZ_CP050956_1_3696.
- L-Homoserine + NAD+ <=> L-Aspartate 4-semialdehyde + H+ + NADH in the cytosol. HSDx (EC 1.1.1.3), no gene assigned.
- L-Allo-threonine => Acetaldehyde + Glycine in the cytosol. L-allo-Threonine Aldolase (EC 4.1.2.5), encoded by NZ_CP050956_1_3752 or NZ_CP050956_1_4005.
- L-Threonine => Acetaldehyde + Glycine in the cytosol. Threonine aldolase (EC 4.1.2.5), encoded by NZ_CP050956_1_3752 or NZ_CP050956_1_4005.